AGORA2 Escherichia coli STEC DG131 3: Peptide metabolism
Organism: Escherichia coli STEC DG131 3
18 reactions and 8 genes.

1. Hydrolysis of L-alanyl-L-aspartate (ALAASP1c), EC 3.4.11.23
   L-alanyl-L-aspartate + H2O ⇌ L-alanine + L-aspartate  (cytosol)
   Genes: BD81_RS03440 or BD81_RS01815 or BD81_RS17460 or BD81_RS08530 or BD81_RS03900 or BD81_RS07765 or BD81_RS18120 or (BD81_RS07765 or BD81_RS02170)

2. Hydrolysis of L-alanyl-L-glutamine (ALAGLN1c), EC 3.4.11.23
   L-alanyl-L-glutamine + H2O ⇌ L-alanine + L-glutamine  (cytosol)
   Genes: BD81_RS03440 or BD81_RS01815 or BD81_RS17460 or BD81_RS08530 or BD81_RS03900 or BD81_RS07765 or BD81_RS18120 or (BD81_RS07765 or BD81_RS02170)

3. Hydrolysis of L-alanyl-L-glutamate (ALAGLU1c), EC 3.4.11.23
   L-alanyl-L-glutamate + H2O ⇌ L-alanine + L-glutamate  (cytosol)
   Genes: BD81_RS03440 or BD81_RS01815 or BD81_RS17460 or BD81_RS08530 or BD81_RS03900 or BD81_RS07765 or BD81_RS18120 or (BD81_RS07765 or BD81_RS02170)

4. Hydrolysis of L-alanylglycine (ALAGLY1c), EC 3.4.11.23
   L-alanylglycine + H2O ⇌ L-alanine + Glycine  (cytosol)
   Genes: BD81_RS03440 or BD81_RS01815 or BD81_RS17460 or BD81_RS08530 or BD81_RS03900 or BD81_RS07765 or BD81_RS18120 or (BD81_RS07765 or BD81_RS02170)

5. Hydrolysis of L-alanyl-L-histidine (ALAHIS1c), EC 3.4.11.23
   L-alanyl-L-histidine + H2O ⇌ L-alanine + L-histidine  (cytosol)
   Genes: BD81_RS03440 or BD81_RS01815 or BD81_RS17460 or BD81_RS08530 or BD81_RS03900 or BD81_RS07765 or BD81_RS18120 or (BD81_RS07765 or BD81_RS02170)

6. Hydrolysis of L-alanyl-L-leucine (ALALEU1c), EC 3.4.11.23
   L-alanyl-L-leucine + H2O ⇌ L-alanine + L-leucine  (cytosol)
   Genes: BD81_RS03440 or BD81_RS01815 or BD81_RS17460 or BD81_RS08530 or BD81_RS03900 or BD81_RS07765 or BD81_RS18120 or (BD81_RS07765 or BD81_RS02170)

7. Hydrolysis of L-alanyl-L-threonine (ALATHR1c), EC 3.4.11.23
   L-alanyl-L-threonine + H2O ⇌ L-alanine + L-threonine  (cytosol)
   Genes: BD81_RS03440 or BD81_RS01815 or BD81_RS17460 or BD81_RS08530 or BD81_RS03900 or BD81_RS07765 or BD81_RS18120 or (BD81_RS02170 or BD81_RS07765)

8. Hydrolysis of L-methionyl-L-alanine (METALA1c), EC 3.4.11.23
   H2O + L-methionyl-L-alanine ⇌ L-alanine + L-methionine  (cytosol)
   Genes: BD81_RS03440 or BD81_RS01815 or BD81_RS17460 or BD81_RS08530 or BD81_RS03900 or BD81_RS07765 or BD81_RS18120 or (BD81_RS02170 or BD81_RS07765)

9. Hydrolysis of Glycyl-L-methionine (GLYMET1c), EC 3.4.11.23
   Glycyl-L-methionine + H2O ⇌ Glycine + L-methionine  (cytosol)
   Genes: BD81_RS03440 or BD81_RS01815 or BD81_RS17460 or BD81_RS08530 or BD81_RS03900 or BD81_RS07765 or BD81_RS18120 or (BD81_RS07765 or BD81_RS02170)

10. Hydrolysis of Glycyl-L-asparagine (GLYASN1c), EC 3.4.11.23
   Glycyl-L-asparagine + H2O ⇌ L-asparagine + Glycine  (cytosol)
   Genes: BD81_RS03440 or BD81_RS01815 or BD81_RS17460 or BD81_RS08530 or BD81_RS03900 or BD81_RS07765 or BD81_RS18120 or (BD81_RS02170 or BD81_RS07765)

11. Hydrolysis of Glycyl-L-aspartate (GLYASP1c), EC 3.4.11.23
   Glycyl-L-aspartate + H2O ⇌ L-aspartate + Glycine  (cytosol)
   Genes: BD81_RS03440 or BD81_RS01815 or BD81_RS17460 or BD81_RS08530 or BD81_RS03900 or BD81_RS07765 or BD81_RS18120 or (BD81_RS07765 or BD81_RS02170)

12. Hydrolysis of Glycyl-L-glutamine (GLYGLN1c), EC 3.4.11.23
   Glycyl-L-glutamine + H2O ⇌ L-glutamine + Glycine  (cytosol)
   Genes: BD81_RS03440 or BD81_RS01815 or BD81_RS17460 or BD81_RS08530 or BD81_RS03900 or BD81_RS07765 or BD81_RS18120 or (BD81_RS07765 or BD81_RS02170)

13. Hydrolysis of Glycyl-L-glutamate (GLYGLU1c), EC 3.4.11.23
   Glycyl-L-glutamate + H2O ⇌ L-glutamate + Glycine  (cytosol)
   Genes: BD81_RS03440 or BD81_RS01815 or BD81_RS17460 or BD81_RS08530 or BD81_RS03900 or BD81_RS07765 or BD81_RS18120 or (BD81_RS07765 or BD81_RS02170)

14. Hydrolysis of Glycylleucine (GLYLEUHYDROc), EC 3.4.11.2
   Glycylleucine + H2O ⇌ Glycine + L-leucine  (cytosol)
   Genes: BD81_RS03440 or BD81_RS01815 or BD81_RS17460 or BD81_RS08530 or BD81_RS03900 or BD81_RS07765 or BD81_RS18120 or (BD81_RS02170 or BD81_RS07765)

15. Hydrolysis of Glycylphenylalanine (GLYPHEHYc), EC 3.4.11.2
   Glycylphenylalanine + H2O ⇌ Glycine + L-phenylalanine  (cytosol)
   Genes: BD81_RS03440 or BD81_RS01815 or BD81_RS17460 or BD81_RS08530 or BD81_RS03900 or BD81_RS07765 or BD81_RS18120 or (BD81_RS07765 or BD81_RS02170)

16. Hydrolysis of Prolylglycine (GLYPROPRO1c), EC 3.4.13.18
   Glycylproline + H2O ⇌ Glycine + L-proline  (cytosol)
   Genes: BD81_RS03440 or BD81_RS01815 or BD81_RS17460 or BD81_RS08530 or BD81_RS03900 or BD81_RS07765 or BD81_RS18120 or (BD81_RS07765 or BD81_RS02170)

17. Hydrolysis of Glycyl-L-tyrosine (GLYTYR1c), EC 3.4.11.23
   Glycyl-L-tyrosine + H2O ⇌ Glycine + L-tyrosine  (cytosol)
   Genes: BD81_RS03440 or BD81_RS01815 or BD81_RS17460 or BD81_RS08530 or BD81_RS03900 or BD81_RS07765 or BD81_RS18120 or (BD81_RS07765 or BD81_RS02170)

18. Gly-Cys aminopeptidase (AMPTASEGC)
   Gly-Cys + H2O → L-cysteine + Glycine  (cytosol)
   Genes: BD81_RS03440 or BD81_RS01815 or BD81_RS17460 or BD81_RS08530 or BD81_RS03900 or BD81_RS07765 or BD81_RS18120 or (BD81_RS02170 or BD81_RS07765)

Genes: BD81_RS03440, BD81_RS01815, BD81_RS17460, BD81_RS08530, BD81_RS03900, BD81_RS07765, BD81_RS18120, BD81_RS02170